One subsystem of Path2Models BMID000000141181, a genome-scale metabolic model of Corynebacterium diphtheriae (strain ATCC 700971 / NCTC 13129 / Biotype gravis): 29 reactions and 22 genes.
The model assigns no subsystems; reactions are grouped by the KEGG pathway of their KEGG reaction, so a group may be only a fragment of its pathway. Arrows are two-way because the pipeline did not curate directions.

reaction | equation | compartment | EC | gene rule | PMID
L-serine hydro-lyase [adding 1-C-(indol-3-yl)glycerol 3-phosphate; L-tryptophan and glyceraldehyde-3-phosphate-forming] | H2O + D-glyceraldehyde 3-phosphate + L-tryptophan zwitterion <=> L-serine + (1S,2R)-1-C-(indol-3-yl)glycerol 3-phosphate(2-) | intracellular | 4.2.1.20 | DIP2351 or DIP2360 or DIP2361 | -
(1S,2R)-1-C-(indol-3-yl)glycerol 3-phosphate D-glyceraldehyde-3-phosphate-lyase | indole + D-glyceraldehyde 3-phosphate <=> (1S,2R)-1-C-(indol-3-yl)glycerol 3-phosphate(2-) | intracellular | 4.1.2.8, 4.2.1.20 | DIP2361 | -
1-(2-Carboxyphenylamino)-1-deoxy-D-ribulose-5-phosphate carboxy-lyase(cyclizing) | H(+) + 1-(2-carboxylatophenylamino)-1-deoxy-D-ribulose 5-phosphate(3-) <=> CO(2) + H2O + (1S,2R)-1-C-(indol-3-yl)glycerol 3-phosphate(2-) | intracellular | 4.1.1.48 | DIP1555 or DIP2355 | -
prephenate hydro-lyase (decarboxylating; phenylpyruvate-forming) | H(+) + prephenate <=> CO(2) + H2O + keto-phenylpyruvate | intracellular | 1.3.1.12, 4.2.1.51, 4.2.1.91 | DIP2246 | -
L-arogenate hydro-lyase (decarboxylating; L-phenylalanine-forming) | H(+) + L-arogenate(1-) <=> CO(2) + H2O + L-phenylalanine | intracellular | 4.2.1.51, 4.2.1.91 | DIP2246 | -
Prephenate:NAD+ oxidoreductase(decarboxylating) | prephenate + NAD(+) <=> NADH(2-) + CO(2) + 3-(4-hydroxyphenyl)pyruvate | intracellular | 1.3.1.12, 1.3.1.43, 1.3.1.52 | DIP0245 | -
L-tyrosine:2-oxoglutarate aminotransferase | 2-oxoglutarate + L-tyrosine zwitterion <=> 3-(4-hydroxyphenyl)pyruvate + L-glutamate | intracellular | 2.6.1.1, 2.6.1.5, 2.6.1.57, 2.6.1.9 | DIP0178 or DIP1565 or DIP1681 | -
Prephenate:NADP+ oxidoreductase(decarboxylating) | CO(2) + 3-(4-hydroxyphenyl)pyruvate + NADPH <=> NADP(+) + prephenate | intracellular | 1.3.1.13, 1.3.1.43 | DIP0245 | -
Shikimate:NADP+ 3-oxidoreductase | H(+) + NADPH + 3-Dehydroshikimate <=> NADP(+) + shikimate | intracellular | 1.1.1.25, 1.1.1.282 | DIP1006 or DIP1347 | -
ATP:shikimate 3-phosphotransferase | H(+) + 3-phosphoshikimate + ADP <=> ATP + shikimate | intracellular | 2.7.1.71 | DIP1344 | -
Shikimate:pyrroloquinoline-quinone 3-oxidoreductase | 3-Dehydroshikimate + pyrroloquinoline quinol(3-) <=> pyrroloquinoline quinone + shikimate | intracellular | 1.1.5.8, 1.1.99.25 | DIP1006 or DIP1347 | -
shikimate:NAD+ 3-oxidoreductase | H(+) + NADH(2-) + 3-Dehydroshikimate <=> shikimate + NAD(+) | intracellular | 1.1.1.-, 1.1.1.25, 1.1.1.282 | DIP1006 or DIP1347 | -
L-phenylalanine:NAD+ oxidoreductase (deaminating) | H2O + NAD(+) + L-phenylalanine <=> H(+) + NADH(2-) + NH4(+) + keto-phenylpyruvate | intracellular | 1.4.1.20, 1.4.1.9 | DIP0178 or DIP1565 or DIP1681 | -
chorismate pyruvate-lyase (amino-accepting; anthranilate-forming) | H(+) + anthranilate + H2O + pyruvate <=> NH4(+) + chorismate(2-) | intracellular | 4.1.3.27 | DIP2352 or DIP2353 | -
5-O-(1-Carboxyvinyl)-3-phosphoshikimate phosphate-lyase (chorismate-forming) | chorismate(2-) + phosphate <=> 5-O-(1-carboxylatovinyl)-3-phosphonatoshikimate | intracellular | 4.2.3.5 | DIP1345 | -
Phosphoenolpyruvate:3-phosphoshikimate 5-O-(1-carboxyvinyl)-transferase | 3-phosphoshikimate + phosphoenolpyruvate <=> 5-O-(1-carboxylatovinyl)-3-phosphonatoshikimate + phosphate | intracellular | 2.5.1.19 | DIP0706 | -
Chorismate pyruvate-lyase (amino-accepting) | H(+) + anthranilate + pyruvate + L-glutamate <=> chorismate(2-) + L-glutamine zwitterion | intracellular | 4.1.3.27 | DIP2352 or DIP2353 | -
Chorismate pyruvatemutase | chorismate(2-) <=> prephenate | intracellular | 5.4.99.5 | DIP0834 | -
L-Phenylalanine:oxygen oxidoreductase (deaminating) | H2O + dioxygen + L-phenylalanine <=> NH4(+) + keto-phenylpyruvate + hydrogen peroxide | intracellular | 1.4.3.2 | DIP0178 or DIP1565 or DIP1681 | -
L-Tyrosine:oxygen oxidoreductase (deaminating) | H(+) + H2O + dioxygen + L-tyrosine zwitterion <=> H(+) + NH4(+) + 3-(4-hydroxyphenyl)pyruvate + hydrogen peroxide | intracellular | 1.4.3.2 | DIP0178 or DIP1565 or DIP1681 | -
L-tyrosine:pyruvate aminotransferase | pyruvate + L-tyrosine zwitterion <=> 3-(4-hydroxyphenyl)pyruvate + L-alanine zwitterion | intracellular | 2.6.1.58 | DIP0178 or DIP1565 or DIP1681 | -
L-phenylalanine:pyruvate aminotransferase | pyruvate + L-phenylalanine <=> keto-phenylpyruvate + L-alanine zwitterion | intracellular | 2.6.1.58 | DIP0178 or DIP1565 or DIP1681 | -
L-Phenylalanine:2-oxoglutarate aminotransferase | 2-oxoglutarate + L-phenylalanine <=> keto-phenylpyruvate + L-glutamate | intracellular | 2.6.1.1, 2.6.1.24, 2.6.1.42, 2.6.1.5, 2.6.1.57, 2.6.1.58, 2.6.1.60, 2.6.1.7, 2.6.1.9 | DIP0178 or DIP1565 or DIP1681 | -
L-serine hydro-lyase (adding indole; L-tryptophan-forming) | H2O + L-tryptophan zwitterion <=> indole + L-serine | intracellular | 4.2.1.122, 4.2.1.20 | DIP2351 or DIP2360 or DIP2361 | -
Phosphoenolpyruvate:D-erythrose-4-phosphate C-(1-carboxyvinyl)transferase (phosphate hydrolysing, 2-carboxy-2-oxoethyl-forming) | H2O + D-erythrose 4-phosphate(2-) + phosphoenolpyruvate <=> 7-phospho-2-dehydro-3-deoxy-D-arabino-heptonate + phosphate | intracellular | 2.5.1.54, 4.1.2.15 | DIP1616 | -
2-Dehydro-3-deoxy-D-arabino-heptonate 7-phosphate phosphate-lyase (cyclyzing) | (-)-3-dehydroquinate + phosphate <=> 7-phospho-2-dehydro-3-deoxy-D-arabino-heptonate | intracellular | 4.2.3.4, 4.6.1.3 | DIP1343 | -
N-(5-Phospho-D-ribosyl)anthranilate:pyrophosphate phosphoribosyl-transferase | anthranilate + 5-phosphoribosyl diphosphate <=> diphosphate(3-) + N-(5-phosphonato-beta-D-ribosyl)anthranilate | intracellular | 2.4.2.18 | DIP2354 | -
N-(5-Phospho-beta-D-ribosyl)anthranilate ketol-isomerase | N-(5-phosphonato-beta-D-ribosyl)anthranilate <=> 1-(2-carboxylatophenylamino)-1-deoxy-D-ribulose 5-phosphate(3-) | intracellular | 5.3.1.24 | DIP2355 | -
3-Dehydroquinate hydro-lyase | H2O + 3-Dehydroshikimate <=> (-)-3-dehydroquinate | intracellular | 4.2.1.10 | DIP1342 | -

Genes: DIP2351, DIP2360, DIP2361, DIP0178, DIP1565, DIP1681, DIP1616, DIP1345, DIP1555, DIP2355, DIP2354, DIP2352, DIP2353, DIP0834, DIP2246, DIP0245, DIP0706, DIP1344, DIP1006, DIP1347, DIP1342, DIP1343

Subsystem: Phenylalanine, tyrosine and tryptophan biosynthesis